AGORA2 Anaerostipes caccae DSM 14662: Peptide metabolism
Organism: Anaerostipes caccae DSM 14662
18 reactions and 3 genes.

1. Hydrolysis of L-alanyl-L-aspartate, EC 3.4.11.23
   L-alanyl-L-aspartate + Water <-> L-alanine + L-aspartate  (cytosol)
   Genes: 411490.6.peg.1799 or 411490.6.peg.2968 or 411490.6.peg.3440

2. Hydrolysis of L-alanyl-L-glutamine, EC 3.4.11.23
   L-alanyl-L-glutamine + Water <-> L-alanine + L-glutamine  (cytosol)
   Genes: 411490.6.peg.1799 or 411490.6.peg.2968 or 411490.6.peg.3440

3. Hydrolysis of L-alanyl-L-glutamate, EC 3.4.11.23
   L-alanyl-L-glutamate + Water <-> L-alanine + L-glutamate  (cytosol)
   Genes: 411490.6.peg.1799 or 411490.6.peg.2968 or 411490.6.peg.3440

4. Hydrolysis of L-alanylglycine, EC 3.4.11.23
   L-alanylglycine + Water <-> L-alanine + Glycine  (cytosol)
   Genes: 411490.6.peg.1799 or 411490.6.peg.2968 or 411490.6.peg.3440

5. Hydrolysis of L-alanyl-L-histidine, EC 3.4.11.23
   L-alanyl-L-histidine + Water <-> L-alanine + L-histidine  (cytosol)
   Genes: 411490.6.peg.1799 or 411490.6.peg.2968 or 411490.6.peg.3440

6. Hydrolysis of L-alanyl-L-leucine, EC 3.4.11.23
   L-alanyl-L-leucine + Water <-> L-alanine + L-leucine  (cytosol)
   Genes: 411490.6.peg.1799 or 411490.6.peg.2968 or 411490.6.peg.3440

7. Hydrolysis of L-alanyl-L-threonine, EC 3.4.11.23
   L-alanyl-L-threonine + Water <-> L-alanine + L-threonine  (cytosol)
   Genes: 411490.6.peg.1799 or 411490.6.peg.2968 or 411490.6.peg.3440

8. Hydrolysis of L-methionyl-L-alanine, EC 3.4.11.23
   Water + L-methionyl-L-alanine <-> L-alanine + L-methionine  (cytosol)
   Genes: 411490.6.peg.1799 or 411490.6.peg.2968 or 411490.6.peg.3440

9. Hydrolysis of Glycyl-L-methionine, EC 3.4.11.23
   Glycyl-L-methionine + Water <-> Glycine + L-methionine  (cytosol)
   Genes: 411490.6.peg.1799 or 411490.6.peg.2968 or 411490.6.peg.3440

10. Hydrolysis of Glycyl-L-asparagine, EC 3.4.11.23
   Glycyl-L-asparagine + Water <-> L-asparagine + Glycine  (cytosol)
   Genes: 411490.6.peg.1799 or 411490.6.peg.2968 or 411490.6.peg.3440

11. Hydrolysis of Glycyl-L-aspartate, EC 3.4.11.23
   Glycyl-L-aspartate + Water <-> L-aspartate + Glycine  (cytosol)
   Genes: 411490.6.peg.1799 or 411490.6.peg.2968 or 411490.6.peg.3440

12. Hydrolysis of Glycyl-L-glutamine, EC 3.4.11.23
   Glycyl-L-glutamine + Water <-> L-glutamine + Glycine  (cytosol)
   Genes: 411490.6.peg.1799 or 411490.6.peg.2968 or 411490.6.peg.3440

13. Hydrolysis of Glycyl-L-glutamate, EC 3.4.11.23
   Glycyl-L-glutamate + Water <-> L-glutamate + Glycine  (cytosol)
   Genes: 411490.6.peg.1799 or 411490.6.peg.2968 or 411490.6.peg.3440

14. Hydrolysis of Glycylleucine, EC 3.4.11.2
   Glycylleucine + Water <-> Glycine + L-leucine  (cytosol)
   Genes: 411490.6.peg.1799 or 411490.6.peg.2968 or 411490.6.peg.3440

15. Hydrolysis of Glycylphenylalanine, EC 3.4.11.2
   Glycylphenylalanine + Water <-> Glycine + L-phenylalanine  (cytosol)
   Genes: 411490.6.peg.1799 or 411490.6.peg.2968 or 411490.6.peg.3440

16. Hydrolysis of Prolylglycine, EC 3.4.13.18
   Glycylproline + Water <-> Glycine + L-proline  (cytosol)
   Genes: 411490.6.peg.1799 or 411490.6.peg.2968 or 411490.6.peg.3440

17. Hydrolysis of Glycyl-L-tyrosine, EC 3.4.11.23
   Glycyl-L-tyrosine + Water <-> Glycine + L-tyrosine  (cytosol)
   Genes: 411490.6.peg.1799 or 411490.6.peg.2968 or 411490.6.peg.3440

18. Gly-Cys aminopeptidase
   Gly-Cys + Water -> L-cysteine + Glycine  (cytosol)
   Genes: 411490.6.peg.1799 or 411490.6.peg.2968 or 411490.6.peg.3440

Genes: 411490.6.peg.1799, 411490.6.peg.2968, 411490.6.peg.3440